1624.0 (lanl/friendlyNets): Starch and sucrose metabolism
Organism: Ligilactobacillus salivarius
5 reactions and 7 genes.
The model file names no subsystems; reactions are grouped by the subsystem or pathway that their identifiers have in BiGG, VMH, KEGG or MetaCyc, so a group may be only a fragment of its pathway.

1. ATP:alpha-D-glucose-1-phosphate adenylyltransferase (rxn00695_c0), EC 2.7.7.27
   ATP + Glucose-1-phosphate -> ADPglucose + PPi  (cytosol)
   Genes: WP_099452467.1 and WP_004563806.1

2. alpha,alpha-Trehalose:orthophosphate beta-D-glucosyltransferase (rxn01966_c0), EC 2.4.1.64
   TRHL + Phosphate <-> beta-D-Glucose 1-phosphate + D-Glucose  (cytosol)
   Genes: WP_014568610.1

3. Maltose:phosphate 1-beta-D-glucosyltransferase (rxn01132_c0), EC 2.4.1.8
   Maltose + Phosphate <-> D-Glucose + beta-D-Glucose 1-phosphate  (cytosol)
   Genes: WP_004563808.1 or WP_014568610.1

4. alpha,alpha-Trehalose-6-phosphate phosphoglucohydrolase (rxn00606_c0), EC 3.2.1.122, 3.2.1.93
   Trehalose 6-phosphate + H2O <-> D-glucose-6-phosphate + D-Glucose  (cytosol)
   Genes: WP_003701178.1 or WP_003700932.1

5. beta-D-Glucose 1-phosphate 1,6-phosphomutase (rxn01967_c0), EC 5.4.2.6
   beta-D-Glucose 1-phosphate <-> beta-D-Glucose 6-phosphate  (cytosol)
   Genes: WP_014568609.1

Genes: WP_099452467.1, WP_004563806.1, WP_014568610.1, WP_004563808.1, WP_014568609.1, WP_003701178.1, WP_003700932.1